One subsystem of The Consensus Genome-Scale Metabolic Model of Yeast (hongzhonglu/digital_cell_course), a genome-scale metabolic model of Saccharomyces cerevisiae S288C: 34 reactions.

1. ergosterol transport
   ergosterol [cytoplasm] ⇌ ergosterol [lipid particle]

2. H+ diffusion
   H+ [cytoplasm] ⇌ H+ [lipid particle]

3. coenzyme A: cytoplasm to LP
   coenzyme A [cytoplasm] ⇌ coenzyme A [lipid particle]
   Evidence: PMID 22672422
   Note: MetaNetX ID curated (PR #220)

4. hexadecanoate (n-C16:0) transport, cytoplasm-lipid particle
   palmitate [cytoplasm] ⇌ palmitate [lipid particle]

5. hexadecenoate (n-C16:1) transport, cytoplasm-lipid particle
   palmitoleate [cytoplasm] ⇌ palmitoleate [lipid particle]

6. octadecanoate (n-C18:0) transport, cytoplasm-lipid particle
   stearate [cytoplasm] ⇌ stearate [lipid particle]

7. octadecenoate (n-C18:1) transport, cytoplasm-lipid particle
   oleate [cytoplasm] ⇌ oleate [lipid particle]

8. lauroyl-CoA transport, cytoplasm-lipid particle
   lauroyl-CoA [cytoplasm] ⇌ lauroyl-CoA [lipid particle]

9. myristoyl-CoA transport, cytoplasm-lipid particle
   myristoyl-CoA [cytoplasm] ⇌ myristoyl-CoA [lipid particle]

10. palmitoyl-CoA transport, cytoplasm-lipid particle
   palmitoyl-CoA [cytoplasm] ⇌ palmitoyl-CoA [lipid particle]

11. palmitoleoyl-CoA transport, cytoplasm-lipid particle
   palmitoleoyl-CoA(4-) [cytoplasm] ⇌ palmitoleoyl-CoA(4-) [lipid particle]

12. stearoyl-CoA transport, cytoplasm-lipid particle
   stearoyl-CoA [cytoplasm] ⇌ stearoyl-CoA [lipid particle]

13. oleoyl-CoA transport, cytoplasm-lipid particle
   oleoyl-CoA [cytoplasm] ⇌ oleoyl-CoA [lipid particle]

14. glycerol 3-phosphate transport, cytoplasm-lipid particle
   glycerol 3-phosphate [cytoplasm] ⇌ glycerol 3-phosphate [lipid particle]

15. dihydroxyacetone phosphate transport, cytoplasm-lipid particle
   dihydroxyacetone phosphate [cytoplasm] ⇌ dihydroxyacetone phosphate [lipid particle]

16. NADPH transport, cytoplasm-lipid particle
   NADPH [cytoplasm] ⇌ NADPH [lipid particle]

17. NADP(+) transport, cytoplasm-lipid particle
   NADP(+) [cytoplasm] ⇌ NADP(+) [lipid particle]

18. ATP transport, cytoplasm-lipid particle
   ATP [cytoplasm] ⇌ ATP [lipid particle]

19. AMP transport, cytoplasm-lipid particle
   AMP [cytoplasm] ⇌ AMP [lipid particle]

20. diphosphate transport, cytoplasm-lipid particle
   diphosphate [cytoplasm] ⇌ diphosphate [lipid particle]

21. diglyceride (1-16:0, 2-16:1) transport, cytoplasm-lipid particle
   diglyceride (1-16:0, 2-16:1) [cytoplasm] ⇌ diglyceride (1-16:0, 2-16:1) [lipid particle]

22. diglyceride (1-16:1, 2-16:1) transport, cytoplasm-lipid particle
   diglyceride (1-16:1, 2-16:1) [cytoplasm] ⇌ diglyceride (1-16:1, 2-16:1) [lipid particle]

23. diglyceride (1-18:0, 2-16:1) transport, cytoplasm-lipid particle
   diglyceride (1-18:0, 2-16:1) [cytoplasm] ⇌ diglyceride (1-18:0, 2-16:1) [lipid particle]

24. diglyceride (1-18:1, 2-16:1) transport, cytoplasm-lipid particle
   diglyceride (1-18:1, 2-16:1) [cytoplasm] ⇌ diglyceride (1-18:1, 2-16:1) [lipid particle]

25. diglyceride (1-16:0, 2-18:1) transport, cytoplasm-lipid particle
   diglyceride (1-16:0, 2-18:1) [cytoplasm] ⇌ diglyceride (1-16:0, 2-18:1) [lipid particle]

26. diglyceride (1-16:1, 2-18:1) transport, cytoplasm-lipid particle
   diglyceride (1-16:1, 2-18:1) [cytoplasm] ⇌ diglyceride (1-16:1, 2-18:1) [lipid particle]

27. diglyceride (1-18:0, 2-18:1) transport, cytoplasm-lipid particle
   diglyceride (1-18:0, 2-18:1) [cytoplasm] ⇌ diglyceride (1-18:0, 2-18:1) [lipid particle]

28. diglyceride (1-18:1, 2-18:1) transport, cytoplasm-lipid particle
   diglyceride (1-18:1, 2-18:1) [cytoplasm] ⇌ diglyceride (1-18:1, 2-18:1) [lipid particle]

29. H2O transport, cytoplasm-lipid particle
   H2O [cytoplasm] ⇌ H2O [lipid particle]

30. glycerol transport, lipid particle-cytoplasm
   glycerol [lipid particle] ⇌ glycerol [cytoplasm]

31. docosanoyl-CoA transport, lipid particle-cytoplasm
   docosanoyl-CoA [lipid particle] ⇌ docosanoyl-CoA [cytoplasm]

32. tetracosanoyl-CoA transport, lipid particle-cytoplasm
   tetracosanoyl-CoA [lipid particle] ⇌ tetracosanoyl-CoA [cytoplasm]

33. hexacosanoyl-CoA transport, lipid particle-cytoplasm
   hexacosanoyl-CoA [lipid particle] ⇌ hexacosanoyl-CoA [cytoplasm]

34. farnesyl diphosphate transport
   farnesyl diphosphate [cytoplasm] ⇌ farnesyl diphosphate [lipid particle]
   Note: added after Gapfilling (PR #185); seed:rxn13290; unknown transporter

Subsystem: Transport [c, lp]